A KEGG organism pathway
Organism: Brucella microti (Prokaryotes > Bacteria > Alphaproteobacteria > Brucella)
The steps and any description are KEGG's general ones. This genome's genes are matched to them by orthology.

## Reaction sequence 1
1) ADP => dADP. dADP + Thioredoxin disulfide + H2O <=> Thioredoxin + ADP (R02017, EC 1.17.4.1). Catalysed by ribonucleoside-diphosphate reductase alpha chain: BMI_I1046, nrdE (BMI_II310); ribonucleoside-diphosphate reductase beta chain: nrdF (BMI_II311).
2) dADP <=> dATP. ATP + dADP <=> ADP + dATP (R01137, EC 2.7.4.6). Catalysed by nucleoside-diphosphate kinase: ndk (BMI_I689).
3) New starting compound: GDP => dGDP. dGDP + Thioredoxin disulfide + H2O <=> GDP + Thioredoxin (R02019, EC 1.17.4.1). Catalysed by ribonucleoside-diphosphate reductase alpha chain: BMI_I1046, nrdE; ribonucleoside-diphosphate reductase beta chain: nrdF.
4) dGDP <=> dGTP. ATP + dGDP <=> ADP + dGTP (R01857, EC 2.7.4.6). Catalysed by nucleoside-diphosphate kinase: ndk.
5) New starting compound: CDP => dCDP. dCDP + Thioredoxin disulfide + H2O <=> Thioredoxin + CDP (R02024, EC 1.17.4.1). Catalysed by ribonucleoside-diphosphate reductase alpha chain: BMI_I1046, nrdE; ribonucleoside-diphosphate reductase beta chain: nrdF.
6) dCDP <=> dCTP. ATP + dCDP <=> ADP + dCTP (R02326, EC 2.7.4.6). Catalysed by nucleoside-diphosphate kinase: ndk.
7) New starting compound: UDP <=> dUDP. dUDP + Thioredoxin disulfide + H2O <=> Thioredoxin + UDP (R02018, EC 1.17.4.1). Catalysed by ribonucleoside-diphosphate reductase alpha chain: BMI_I1046, nrdE; ribonucleoside-diphosphate reductase beta chain: nrdF.
8) dUDP <=> dUTP. ATP + dUDP <=> ADP + dUTP (R02331, EC 2.7.4.6). Catalysed by nucleoside-diphosphate kinase: ndk.

## Reaction sequence 2
1) UDP <=> dUDP. Reaction R02018 (BMI_I1046, nrdE, nrdF), as in step 7 of reaction sequence 1.
2) dUDP <=> dUTP. Reaction R02331 (ndk), as in step 8 of reaction sequence 1.
3) dUTP => dUMP. dUTP + H2O <=> dUMP + Diphosphate (R02100, EC 3.6.1.23). Catalysed by dUTP diphosphatase: dut (BMI_I1696).
4) dUMP => dTMP. dUMP + 5,10-Methylenetetrahydrofolate <=> Dihydrofolate + dTMP (R02101, EC 2.1.1.45). Catalysed by thymidylate synthase: thyA (BMI_I1410).
5) dTMP => dTDP. ATP + dTMP <=> ADP + dTDP (R02094, EC 2.7.4.9). Catalysed by dTMP kinase: tmk (BMI_I993).
6) dTDP <=> dTTP. ATP + dTDP <=> ADP + dTTP (R02093, EC 2.7.4.6). Catalysed by nucleoside-diphosphate kinase: ndk.

## Reaction sequence 3
1) IMP => Xanthosine 5'-phosphate. IMP + NAD+ + H2O <=> Xanthosine 5'-phosphate + NADH + H+ (R01130, EC 1.1.1.205). Catalysed by IMP dehydrogenase: guaB (BMI_II347).
2) Xanthosine 5'-phosphate => GMP. ATP + Xanthosine 5'-phosphate + Ammonia <=> AMP + Diphosphate + GMP (R01230, EC 6.3.5.2). Catalysed by GMP synthase (glutamine-hydrolysing): guaA (BMI_II356). Alternatively: ATP + Xanthosine 5'-phosphate + L-Glutamine + H2O <=> AMP + Diphosphate + GMP + L-Glutamate (R01231, EC 6.3.5.2). Catalysed by GMP synthase (glutamine-hydrolysing): guaA.
3) GMP <=> GDP. ATP + GMP <=> ADP + GDP (R00332, EC 2.7.4.8). Catalysed by guanylate kinase: gmk (BMI_I466).
4) GDP <=> GTP. ATP + GDP <=> ADP + GTP (R00330, EC 2.7.4.6). Catalysed by nucleoside-diphosphate kinase: ndk.

## Reaction sequence 4
1) UMP <=> UDP. ATP + UMP <=> ADP + UDP (R00158, EC 2.7.4.22). Catalysed by uridylate kinase: pyrH (BMI_I1171).
2) UDP <=> UTP. ATP + UDP <=> ADP + UTP (R00156, EC 2.7.4.6). Catalysed by nucleoside-diphosphate kinase: ndk.
3) UTP => CTP. ATP + UTP + Ammonia <=> ADP + Orthophosphate + CTP (R00571, EC 6.3.4.2). Catalysed by CTP synthase: pyrG (BMI_I1146). Alternatively: ATP + UTP + L-Glutamine + H2O <=> ADP + Orthophosphate + CTP + L-Glutamate (R00573, EC 6.3.4.2). Catalysed by CTP synthase: pyrG.
4) CTP <=> CDP. ATP + CDP <=> ADP + CTP (R00570, EC 2.7.4.6). Catalysed by nucleoside-diphosphate kinase: ndk.

## Reaction sequence 5 (genes listed for only part of it)
1) AMP => IMP. Reaction R00181. No gene is listed for this step.
2) IMP => Inosine. IMP + H2O <=> Inosine + Orthophosphate (R01126, EC 3.1.3.5). Catalysed by 5'/3'-nucleotidase: surE (BMI_I883).
3) From the substrate of step 1: AMP => Adenosine. AMP + H2O <=> Adenosine + Orthophosphate (R00183, EC 3.1.3.5). Catalysed by 5'/3'-nucleotidase: surE.
4) Adenosine => Inosine. Adenosine + H2O <=> Inosine + Ammonia (R01560, EC 3.5.4.4). Catalysed by purine-nucleoside/S-methyl-5'-thioadenosine phosphorylase / adenosine deaminase: BMI_I1544.
5) Inosine <=> Hypoxanthine. Inosine + Orthophosphate <=> Hypoxanthine + alpha-D-Ribose 1-phosphate (R01863, EC 2.4.2.1). Catalysed by purine-nucleoside/S-methyl-5'-thioadenosine phosphorylase / adenosine deaminase: BMI_I1544.
6) Hypoxanthine => Xanthine. Hypoxanthine + NAD+ + H2O <=> Xanthine + NADH + H+ (R01768, EC 1.17.1.4). Catalysed by xanthine dehydrogenase small subunit: xdhA (BMI_I354); xanthine dehydrogenase large subunit: xdhB (BMI_I355).
7) Xanthine => Urate. Xanthine + NAD+ + H2O <=> Urate + NADH + H+ (R02103, EC 1.17.1.4). Catalysed by xanthine dehydrogenase small subunit: xdhA; xanthine dehydrogenase large subunit: xdhB.

## Reaction sequence 6
1) IMP => N6-(1,2-Dicarboxyethyl)-AMP. GTP + IMP + L-Aspartate <=> GDP + Orthophosphate + N6-(1,2-Dicarboxyethyl)-AMP (R01135, EC 6.3.4.4). Catalysed by adenylosuccinate synthase: purA (BMI_I1704).
2) N6-(1,2-Dicarboxyethyl)-AMP => AMP. N6-(1,2-Dicarboxyethyl)-AMP <=> Fumarate + AMP (R01083, EC 4.3.2.2). Catalysed by adenylosuccinate lyase: purB (BMI_I846).
3) AMP <=> ADP. ATP + AMP <=> 2 ADP (R00127, EC 2.7.4.3). Catalysed by adenylate kinase: adk (BMI_I1223), BMI_I722.
4) ADP <=> ATP. ATP + NDP <=> ADP + Nucleoside triphosphate (R00331, EC 2.7.4.6). Catalysed by nucleoside-diphosphate kinase: ndk.

## Reaction sequence 7
1) GMP => Guanosine. GMP + H2O <=> Guanosine + Orthophosphate (R01227, EC 3.1.3.5). Catalysed by 5'/3'-nucleotidase: surE.
2) Guanosine <=> Guanine. Guanosine + Orthophosphate <=> Guanine + alpha-D-Ribose 1-phosphate (R02147, EC 2.4.2.1). Catalysed by purine-nucleoside/S-methyl-5'-thioadenosine phosphorylase / adenosine deaminase: BMI_I1544.
3) Guanine => Xanthine. Guanine + H2O <=> Xanthine + Ammonia (R01676, EC 3.5.4.3). Catalysed by guanine deaminase: guaD (BMI_I359).
4) Xanthine => Urate. Reaction R02103 (xdhA, xdhB), as in step 7 of reaction sequence 5.

## Further reactions
  AMP => Adenine. AMP + H2O <=> Adenine + D-Ribose 5-phosphate (R00182, EC 3.2.2.4). Catalysed by AMP nucleosidase: amn (BMI_I622).
  Adenine <=> AMP. AMP + Diphosphate <=> Adenine + 5-Phospho-alpha-D-ribose 1-diphosphate (R00190, EC 2.4.2.7). Catalysed by adenine phosphoribosyltransferase: apt (BMI_I1554).
  Adenine => Hypoxanthine. Adenine + H2O <=> Hypoxanthine + Ammonia (R01244, EC 3.5.4.2). Catalysed by adenine deaminase: ade (BMI_II650).
  Hypoxanthine => IMP. IMP + Diphosphate <=> Hypoxanthine + 5-Phospho-alpha-D-ribose 1-diphosphate (R01132, EC 2.4.2.8). Catalysed by hypoxanthine phosphoribosyltransferase: hpt (BMI_I2008).
  dGTP => Deoxyguanosine. dGTP + H2O <=> Deoxyguanosine + Triphosphate (R01856, EC 3.1.5.1). Catalysed by dGTPase: dgt (BMI_I873).
  dGMP => Deoxyguanosine. dGMP + H2O <=> Deoxyguanosine + Orthophosphate (R01968, EC 3.1.3.5, 3.1.3.89). Catalysed by 5'/3'-nucleotidase: surE; 5'-nucleotidase: BMI_I664.
  Guanine => GMP. GMP + Diphosphate <=> Guanine + 5-Phospho-alpha-D-ribose 1-diphosphate (R01229, EC 2.4.2.22, 2.4.2.8). Catalysed by hypoxanthine phosphoribosyltransferase: hpt; xanthine phosphoribosyltransferase: BMI_I1049.
  dGMP <=> dGDP. ATP + dGMP <=> ADP + dGDP (R02090, EC 2.7.4.8). Catalysed by guanylate kinase: gmk.
  Uracil => UMP. UMP + Diphosphate <=> Uracil + 5-Phospho-alpha-D-ribose 1-diphosphate (R00966, EC 2.4.2.9). Catalysed by uracil phosphoribosyltransferase: upp (BMI_II1067).
  UMP => Uridine. UMP + H2O <=> Uridine + Orthophosphate (R00963, EC 3.1.3.5). Catalysed by 5'/3'-nucleotidase: surE.
  CMP => Cytidine. CMP + H2O <=> Cytidine + Orthophosphate (R00511, EC 3.1.3.5). Catalysed by 5'/3'-nucleotidase: surE.
  CMP <=> CDP. ATP + CMP <=> ADP + CDP (R00512, EC 2.7.4.25). Catalysed by CMP/dCMP kinase: cmk (BMI_I27).
  dUMP => dUDP. ATP + dUMP <=> ADP + dUDP (R02098, EC 2.7.4.9). Catalysed by dTMP kinase: tmk.
  dUMP => Deoxyuridine. dUMP + H2O <=> Deoxyuridine + Orthophosphate (R02102, EC 3.1.3.5, 3.1.3.89). Catalysed by 5'/3'-nucleotidase: surE; 5'-nucleotidase: BMI_I664.
  dCMP => Deoxycytidine. dCMP + H2O <=> Deoxycytidine + Orthophosphate (R01664, EC 3.1.3.5, 3.1.3.89). Catalysed by 5'/3'-nucleotidase: surE; 5'-nucleotidase: BMI_I664.
  dCMP <=> dCDP. ATP + dCMP <=> ADP + dCDP (R01665, EC 2.7.4.25). Catalysed by CMP/dCMP kinase: cmk.
  dCTP => dUTP. dCTP + H2O <=> dUTP + Ammonia (R02325, EC 3.5.4.13). Catalysed by dCTP deaminase: BMI_I312.
  dTMP => Thymidine. dTMP + H2O <=> Thymidine + Orthophosphate (R01569, EC 3.1.3.5, 3.1.3.89). Catalysed by 5'/3'-nucleotidase: surE; 5'-nucleotidase: BMI_I664.
  dTTP => dTMP. dTTP + H2O <=> dTMP + Diphosphate (R11323, EC 3.6.1.9, 3.6.1.-). Catalysed by nucleoside triphosphate diphosphatase: BMI_I1072; nucleoside triphosphate pyrophosphatase: maf-2 (BMI_I2090), maf-1 (BMI_I252).
  Adenosine <=> Adenine. Adenosine + Orthophosphate <=> Adenine + alpha-D-Ribose 1-phosphate (R01561, EC 2.4.2.1). Catalysed by purine-nucleoside/S-methyl-5'-thioadenosine phosphorylase / adenosine deaminase: BMI_I1544.
  Xanthine => Xanthosine 5'-phosphate. Xanthosine 5'-phosphate + Diphosphate <=> Xanthine + 5-Phospho-alpha-D-ribose 1-diphosphate (R02142, EC 2.4.2.22, 2.4.2.8). Catalysed by hypoxanthine phosphoribosyltransferase: hpt; xanthine phosphoribosyltransferase: BMI_I1049.
  Xanthosine 5'-phosphate => Xanthosine. Xanthosine 5'-phosphate + H2O <=> Xanthosine + Orthophosphate (R02719, EC 3.1.3.5). Catalysed by 5'/3'-nucleotidase: surE.
  ATP => AMP. ATP + H2O <=> AMP + Diphosphate (R00087, EC 3.6.1.9). Catalysed by nucleoside triphosphate diphosphatase: BMI_I1072.
  GTP => GMP. GTP + H2O <=> GMP + Diphosphate (R00426, EC 3.6.1.9). Catalysed by nucleoside triphosphate diphosphatase: BMI_I1072.
  UTP => UMP. UTP + H2O <=> UMP + Diphosphate (R00662, EC 3.6.1.9, 3.6.1.-). Catalysed by nucleoside triphosphate diphosphatase: BMI_I1072; nucleoside triphosphate pyrophosphatase: maf-2, maf-1.
  CTP => CMP. CTP + H2O <=> CMP + Diphosphate (R00515, EC 3.6.1.9, 3.6.1.-). Catalysed by nucleoside triphosphate diphosphatase: BMI_I1072; nucleoside triphosphate pyrophosphatase: maf-2, maf-1.
  XTP => Xanthosine 5'-phosphate. XTP + H2O <=> Xanthosine 5'-phosphate + Diphosphate (R02720, EC 3.6.1.66). Catalysed by XTP/dITP diphosphohydrolase: BMI_I178.
  dIDP <=> dITP. ATP + dIDP <=> ADP + dITP (R03530, EC 2.7.4.6). Catalysed by nucleoside-diphosphate kinase: ndk.
  dITP => 2'-Deoxyinosine 5'-phosphate. dITP + H2O <=> 2'-Deoxyinosine 5'-phosphate + Diphosphate (R03531, EC 3.6.1.66). Catalysed by XTP/dITP diphosphohydrolase: BMI_I178.
  2'-Deoxyinosine 5'-phosphate => Deoxyinosine. 2'-Deoxyinosine 5'-phosphate + H2O <=> Deoxyinosine + Orthophosphate (R12958, EC 3.1.3.5, 3.1.3.89). Catalysed by 5'/3'-nucleotidase: surE; 5'-nucleotidase: BMI_I664.
  IDP <=> ITP. ATP + IDP <=> ADP + ITP (R00722, EC 2.7.4.6). Catalysed by nucleoside-diphosphate kinase: ndk.
  dAMP <=> dADP. ATP + dAMP <=> ADP + dADP (R01547, EC 2.7.4.3). Catalysed by adenylate kinase: adk, BMI_I722.
  dAMP => Deoxyadenosine. dAMP + H2O <=> Deoxyadenosine + Orthophosphate (R02088, EC 3.1.3.5, 3.1.3.89). Catalysed by 5'/3'-nucleotidase: surE; 5'-nucleotidase: BMI_I664.

Name of this pathway: Nucleotide metabolism - Brucella microti
KEGG pathway bmr01232
Class: Pathway map

## Modules complete in this genome
  Adenine ribonucleotide biosynthesis, IMP => ADP,ATP (M00049)
  Guanine ribonucleotide biosynthesis, IMP => GDP,GTP (M00050)
  Pyrimidine ribonucleotide biosynthesis, UMP => UDP/UTP,CDP/CTP (M00052)
  Deoxyribonucleotide biosynthesis, ADP/GDP/CDP/UDP => dATP/dGTP/dCTP/dUTP (M00053)
  Pyrimidine deoxyribonucleotide biosynthesis, UDP => dTTP (M00938)
  Guanine ribonucleotide degradation, GMP => Urate (M00959)
  Adenine ribonucleotide degradation, AMP => Urate (M00958)
